Organism: Saccharomyces cerevisiae
Category: Metabolic

Reactions:
1. Hydrogen Ion + Glycerone phosphate + NADPH => NADP + Glycerol 3-phosphate
2. (2E)-Hexadecenoyl-CoA + Glycerol 3-phosphate => Coenzyme A + 1-palmitoylglycerol 3-phosphate; enzyme: Glycerol-3-phosphate O-acyltransferase (GPT2, SCT1)
3. Palmityl-CoA + 1-palmitoylglycerol 3-phosphate => Coenzyme A + PA(14:1(11Z)/16:0); enzyme: oleoyl-CoA: lysophosphatidate acyltransferase (LOA1, ALE1, TGL4, SLC1, TGL5)
4. Transport: PA(14:1(11Z)/16:0) [Mitochondrial Outer Membrane] => PA(14:1(11Z)/16:0) [Inner Membrane]; transporter: Ups1/Mdm35p heterodimer (UPS1, MDM35)
5. Transport: PA(14:1(11Z)/16:0) [Endoplasmic Reticulum] => PA(14:1(11Z)/16:0) [Mitochondrial Outer Membrane]; transporter: ERMES COMPLEX (MMM1, MDM12, MDM10, MDM34)
6. PA(14:1(11Z)/16:0) + Cytidine triphosphate + Hydrogen Ion => CDP-DG(14:1(11Z)/16:0) + Pyrophosphate; enzyme: Phosphatidate cytidylyltransferase (CDS1, TAM41); EC 2.7.7.41
7. CDP-DG(14:1(11Z)/16:0) + Glycerol 3-phosphate => Cytidine monophosphate + PGP(14:1(11Z)/16:0) + Hydrogen Ion; enzyme: CDP-diacylglycerol--glycerol-3-phosphate 3-phosphatidyltransferase (PGS1); EC 2.7.8.5
8. Water + PGP(14:1(11Z)/16:0) => PG(14:1(11Z)/16:0) + Phosphate; enzyme: Phosphatidylglycerophosphatase GEP4, mitochondrial (GEP4); EC 3.1.3.27
9. CDP-DG(16:0/22:1(9Z)) + PG(14:1(11Z)/16:0) => Cytidine monophosphate + Hydrogen Ion + CL(14:1(11Z)/16:0/16:0/22:1(9Z)); enzyme: Cardiolipin synthase (CMP-forming) (CRD1); EC 2.7.8.41
10. CL(14:1(11Z)/16:0/16:0/22:1(9Z)) => CL(14:1(11Z)/16:0/16:0/22:1(9Z)) (the change is not specified)
11. CL(14:1(11Z)/16:0/16:0/22:1(9Z)) => 1-MLCL(0:0/16:0/16:0/16:0); enzyme: lipase Cldp1 (CENPK1137D_3078)
12. 1-MLCL(0:0/16:0/16:0/16:0) => 2-MLCL(16:0/16:0/16:0/0:0)
13. 2-MLCL(16:0/16:0/16:0/0:0) => 2-MLCL(16:0/16:0/16:0/0:0) (the change is not specified)
14. 2-MLCL(16:0/16:0/16:0/0:0) => CL(14:1(11Z)/16:0/16:0/22:1(9Z)); enzyme: transacylase Taz1p (CENPK1137D_1833)

Proteins:
Glycerol-3-phosphate O-acyltransferase 2 (GPT2, P36148); Glycerol-3-phosphate O-acyltransferase 1 (SCT1, P32784); acyl-CoA:lyso-phospholipid acyltransferase (ALE1, Q08548); Probable 1-acyl-sn-glycerol-3-phosphate acyltransferase (SLC1, P33333); Lipase 4 (TGL4, P36165); Lysophosphatidic acid:oleoyl-CoA acyltransferase 1 (LOA1, Q06508); Lipase 5 (TGL5, Q12043); CDP-diacylglycerol--glycerol-3-phosphate 3-phosphatidyltransferase (PGS1, P25578); Phosphatidate cytidylyltransferase, mitochondrial (TAM41, P53230); Phosphatidylglycerophosphatase GEP4, mitochondrial (GEP4, P38812); Protein UPS1, mitochondrial (UPS1, Q05776); Mitochondrial distribution and morphology protein 34 (MDM34, P53083); Phosphatidate cytidylyltransferase (CDS1, P38221); Mitochondrial distribution and morphology protein 35 (MDM35, O60200); Maintenance of mitochondrial morphology protein 1 (MMM1, P41800); Mitochondrial distribution and morphology protein 10 (MDM10, P18409); Mitochondrial distribution and morphology protein 12 (MDM12, Q92328); Cardiolipin synthase (CMP-forming) (CRD1, Q07560); lipase Cldp1 (CENPK1137D_3078, N1P9W4); transacylase Taz1p (CENPK1137D_1833, N1NWI7)

Metabolites:
(2E)-Hexadecenoyl-CoA; 1-MLCL(0:0/16:0/16:0/16:0); 1-palmitoylglycerol 3-phosphate; 2-MLCL(16:0/16:0/16:0/0:0); CDP-DG(14:1(11Z)/16:0); CDP-DG(16:0/22:1(9Z)); CL(14:1(11Z)/16:0/16:0/22:1(9Z)); Coenzyme A; Cytidine monophosphate; Cytidine triphosphate; Glycerol 3-phosphate; Glycerone phosphate; Hydrogen Ion; NADP; NADPH; PA(14:1(11Z)/16:0); PG(14:1(11Z)/16:0); PGP(14:1(11Z)/16:0); Palmityl-CoA; Phosphate; Pyrophosphate; Water

Summary:
The biosynthesis of cardiolipin (CL) begins in the endoplasmic reticulum. Glycerone phosphate interacts with an NADPH resulting in the release of NADP and glycerol 3-phosphate. Glycerol 3-phosphate reacts with glycerol-3-phosphate O-acyltransferase resulting in the release of 1-acyl-sn-glycerol 3-phosphate (lysophosphatidic acid or LysoPA). The resulting compound reacts with an acyl-CoA via lysophosphatidate acyltransferase, resulting in the release of a phosphatidic acid (PA or 1,2-diacyl-sn-glycerol 3-phosphate). Phosphatidic acid is transported to the mitochondrial outer membrane. Once in, it gets transported into the mitochondrial inner membrane. The phosphatidic acid reacts with cytidine triphosphate through a phosphatidate cytidyltransferase resulting in the release of a CDP-diacylglycerol (CDP-DG). The resulting compound reacts with a glycerol 3-phosphate through a CDP-diacylglycerol-glycerol-3-phosphate 3-phosphatidyltransferase resulting in the release of cytidine monophosphate and phosphatidylglycerophosphate (PGP). PGP reacts with phosphatidylglycerophosphatase GEP4 resulting in the release of phosphatidylglycerol (PG). PG reacts with a CDP-DG through a cardiolipin synthase resulting in the release of CL and cytidine monophosphate. Cardiolipin remodelling begins with the removal of an acyl chain to form 1-monolysocardiolipin (1-MLCL) via the lipase Cld1p. This is followed by the enzyme Taz1p transferring an acyl chain from a phospholipid (e.g. phosphatidylcholine) to reform cardiolipin.

Pathway: Cardiolipin Biosynthesis CL(14:1(11Z)/16:0/16:0/22:1(9Z)) (SMP0009116, PW009974)